Pathway: Degradation of aromatic compounds - Glaciimonas sp. PAMC28666
KEGG pathway glc01220
Organism: Glaciimonas sp. PAMC28666 (Prokaryotes > Bacteria > Betaproteobacteria > Glaciimonas)
Projected from a reference pathway through KEGG orthologs, so not all of it need apply to this organism.
Class: Pathway map

Microorganisms are known to be capable of degrading diverse chemical substances including man-made chemicals in the environment that are mostly aromatic compounds. This diagram illustrates combination patterns of reaction modules for biodegradation of aromatic compounds, consisting of three main types of ring dihydroxylation modules, followed by meta- or ortho-cleavage modules, together with an optional preprocessing module for converting methyl group to carboxyl group on the aromatic ring.

Benzoate degradation, benzoate => catechol / methylbenzoate => methylcatechol (module M00551, complete in this genome)
Step 1: Benzoate => (1R,6S)-1,6-Dihydroxycyclohexa-2,4-diene-1-carboxylate. Benzoate + NADH + H+ + Oxygen <=> (1R,6S)-1,6-Dihydroxycyclohexa-2,4-diene-1-carboxylate + NAD+ (R05621, EC 1.14.12.10). Catalysed by benzoate/toluate 1,2-dioxygenase subunit alpha: benA (JQN73_16195); benzoate/toluate 1,2-dioxygenase subunit beta: benB (JQN73_16190); benzoate/toluate 1,2-dioxygenase reductase component: JQN73_16185.
Step 2: (1R,6S)-1,6-Dihydroxycyclohexa-2,4-diene-1-carboxylate => Catechol. (1R,6S)-1,6-Dihydroxycyclohexa-2,4-diene-1-carboxylate + NAD+ <=> Catechol + NADH + CO2 + H+ (R00813, EC 1.3.1.25). Catalysed by dihydroxycyclohexadiene carboxylate dehydrogenase: JQN73_16180.
Step 3: New starting compound: Toluate => cis-1,2-Dihydroxy-4-methylcyclohexa-3,5-diene-1-carboxylate. Toluate + Oxygen + NADH + H+ <=> cis-1,2-Dihydroxy-4-methylcyclohexa-3,5-diene-1-carboxylate + NAD+ (R05290, EC 1.14.12.-). Catalysed by benzoate/toluate 1,2-dioxygenase subunit alpha: benA; benzoate/toluate 1,2-dioxygenase subunit beta: benB; benzoate/toluate 1,2-dioxygenase reductase component: JQN73_16185.
Step 4: cis-1,2-Dihydroxy-4-methylcyclohexa-3,5-diene-1-carboxylate => 4-Methylcatechol. cis-1,2-Dihydroxy-4-methylcyclohexa-3,5-diene-1-carboxylate + NAD+ <=> 4-Methylcatechol + CO2 + NADH + H+ (R05292, EC 1.3.1.67). Catalysed by dihydroxycyclohexadiene carboxylate dehydrogenase: JQN73_16180.
Step 5: New starting compound: o-Toluate => 1,2-Dihydroxy-6-methylcyclohexa-3,5-dienecarboxylate. o-Toluate + Oxygen + NADH + H+ <=> 1,2-Dihydroxy-6-methylcyclohexa-3,5-dienecarboxylate + NAD+ (R05428, EC 1.14.12.-). Catalysed by benzoate/toluate 1,2-dioxygenase subunit alpha: benA; benzoate/toluate 1,2-dioxygenase subunit beta: benB; benzoate/toluate 1,2-dioxygenase reductase component: JQN73_16185.
Step 6: 1,2-Dihydroxy-6-methylcyclohexa-3,5-dienecarboxylate => 2,3-Dihydroxytoluene. 1,2-Dihydroxy-6-methylcyclohexa-3,5-dienecarboxylate + NAD+ <=> 2,3-Dihydroxytoluene + NADH + CO2 + H+ (R05314, EC 1.3.1.68). Catalysed by dihydroxycyclohexadiene carboxylate dehydrogenase: JQN73_16180.
Step 7: New starting compound: m-Methylbenzoate => 1,6-Dihydroxy-5-methylcyclohexa-2,4-dienecarboxylate. m-Methylbenzoate + NADH + Oxygen + H+ <=> 1,6-Dihydroxy-5-methylcyclohexa-2,4-dienecarboxylate + NAD+ (R05665, EC 1.14.12.-). Catalysed by benzoate/toluate 1,2-dioxygenase subunit alpha: benA; benzoate/toluate 1,2-dioxygenase subunit beta: benB; benzoate/toluate 1,2-dioxygenase reductase component: JQN73_16185.
Step 8: 1,6-Dihydroxy-5-methylcyclohexa-2,4-dienecarboxylate => 2,3-Dihydroxytoluene. 1,6-Dihydroxy-5-methylcyclohexa-2,4-dienecarboxylate + NAD+ <=> 2,3-Dihydroxytoluene + CO2 + NADH + H+ (R05309, EC 1.3.1.-). Catalysed by dihydroxycyclohexadiene carboxylate dehydrogenase: JQN73_16180.

Catechol ortho-cleavage, catechol => 3-oxoadipate (module M00568, complete in this genome)
Step 1: Catechol => cis,cis-Muconate. Catechol + Oxygen <=> cis,cis-Muconate (R00817, EC 1.13.11.1). Catalysed by catechol 1,2-dioxygenase: catA (JQN73_16200).
Step 2: cis,cis-Muconate <=> (S)-5-Oxo-2,5-dihydrofuran-2-acetate (R06989, EC 5.5.1.1). Catalysed by muconate cycloisomerase: JQN73_16210.
Step 3: (S)-5-Oxo-2,5-dihydrofuran-2-acetate <=> 2-Oxo-2,3-dihydrofuran-5-acetate (R06990, EC 5.3.3.4). Catalysed by muconolactone D-isomerase: catC (JQN73_16205).
Step 4: 2-Oxo-2,3-dihydrofuran-5-acetate => 3-Oxoadipate. 2-Oxo-2,3-dihydrofuran-5-acetate + H2O <=> 3-Oxoadipate (R02991, EC 3.1.1.24). Catalysed by 3-oxoadipate enol-lactonase: pcaD (JQN73_16175), JQN73_20825.

Further reactions
- 2-Hydroxymuconate <=> gamma-Oxalocrotonate (R03966, EC 5.3.2.6). Catalysed by 4-oxalocrotonate tautomerase: JQN73_07775.
- 2-Hydroxy-2,4-pentadienoate => 4-Hydroxy-2-oxopentanoate. 2-Hydroxy-2,4-pentadienoate + H2O <=> 4-Hydroxy-2-oxopentanoate (R02601, EC 4.2.1.80). Catalysed by 2-keto-4-pentenoate hydratase: JQN73_06300, JQN73_11895.
- 2-Hydroxy-5-methyl-cis,cis-muconate <=> 2-Oxo-5-methyl-cis-muconate (R05389, EC 5.3.2.6). Catalysed by 4-oxalocrotonate tautomerase: JQN73_07775.
- p-Tolualdehyde => Toluate. p-Tolualdehyde + NADP+ + H2O <=> Toluate + NADPH + H+ (R05289, EC 1.2.1.28). Catalysed by benzaldehyde dehydrogenase (NAD): JQN73_16160.
- 2-Methylbenzaldehyde => o-Toluate. 2-Methylbenzaldehyde + NADP+ + H2O <=> o-Toluate + NADPH + H+ (R05663, EC 1.2.1.28). Catalysed by benzaldehyde dehydrogenase (NAD): JQN73_16160.
- 3-Methylbenzaldehyde => m-Methylbenzoate. 3-Methylbenzaldehyde + NADP+ + H2O <=> m-Methylbenzoate + NADPH + H+ (R05664, EC 1.2.1.28). Catalysed by benzaldehyde dehydrogenase (NAD): JQN73_16160.
- Benzaldehyde => Benzoate. Benzaldehyde + NAD+ + H2O <=> Benzoate + NADH + H+ (R01419, EC 1.2.1.28). Catalysed by benzaldehyde dehydrogenase (NAD): JQN73_16160.
- 4-Methylcatechol => 3-Methyl-cis,cis-hexadienedioate. 4-Methylcatechol + Oxygen <=> 3-Methyl-cis,cis-hexadienedioate (R05299, EC 1.13.11.1). Catalysed by catechol 1,2-dioxygenase: catA.
- 3-Methyl-cis,cis-hexadienedioate <=> 3-Methylmuconolactone (R09229, EC 5.5.1.1). Catalysed by muconate cycloisomerase: JQN73_16210.
- Toluate => cis-1,2-Dihydroxy-4-methylcyclohexa-3,5-diene-1-carboxylate. Toluate + Oxygen + NADPH + H+ <=> cis-1,2-Dihydroxy-4-methylcyclohexa-3,5-diene-1-carboxylate + NADP+ (R05291, EC 1.14.12.-). Catalysed by benzoate/toluate 1,2-dioxygenase subunit alpha: benA; benzoate/toluate 1,2-dioxygenase subunit beta: benB; benzoate/toluate 1,2-dioxygenase reductase component: JQN73_16185.
- cis-1,2-Dihydroxy-4-methylcyclohexa-3,5-diene-1-carboxylate => 4-Methylcatechol. cis-1,2-Dihydroxy-4-methylcyclohexa-3,5-diene-1-carboxylate + NADP+ <=> 4-Methylcatechol + CO2 + NADPH + H+ (R05293, EC 1.3.1.67). Catalysed by dihydroxycyclohexadiene carboxylate dehydrogenase: JQN73_16180.
- 3,4-Dihydroxybenzoate => 3-Carboxy-cis,cis-muconate. 3,4-Dihydroxybenzoate + Oxygen <=> 3-Carboxy-cis,cis-muconate (R01631, EC 1.13.11.3). Catalysed by protocatechuate 3,4-dioxygenase, alpha subunit: JQN73_20815; protocatechuate 3,4-dioxygenase, beta subunit: pcaH (JQN73_20810).
- 3-Carboxy-cis,cis-muconate => 2-Carboxy-2,5-dihydro-5-oxofuran-2-acetate. 2-Carboxy-2,5-dihydro-5-oxofuran-2-acetate <=> 3-Carboxy-cis,cis-muconate (R03307, EC 5.5.1.2). Catalysed by 3-carboxy-cis,cis-muconate cycloisomerase: JQN73_20820.
- 2-Carboxy-2,5-dihydro-5-oxofuran-2-acetate => 2-Oxo-2,3-dihydrofuran-5-acetate. 2-Carboxy-2,5-dihydro-5-oxofuran-2-acetate <=> 2-Oxo-2,3-dihydrofuran-5-acetate + CO2 (R03470, EC 4.1.1.44). Catalysed by 4-carboxymuconolactone decarboxylase: JQN73_03215.
- 4-Hydroxybenzoate => 3,4-Dihydroxybenzoate. 4-Hydroxybenzoate + Oxygen + NADPH + H+ <=> 3,4-Dihydroxybenzoate + NADP+ + H2O (R01298, EC 1.14.13.2). Catalysed by p-hydroxybenzoate 3-monooxygenase: JQN73_20285.
- Benzoate => (1R,6S)-1,6-Dihydroxycyclohexa-2,4-diene-1-carboxylate. Benzoate + NADPH + H+ + Oxygen <=> (1R,6S)-1,6-Dihydroxycyclohexa-2,4-diene-1-carboxylate + NADP+ (R05622, EC 1.14.12.10). Catalysed by benzoate/toluate 1,2-dioxygenase subunit alpha: benA; benzoate/toluate 1,2-dioxygenase subunit beta: benB; benzoate/toluate 1,2-dioxygenase reductase component: JQN73_16185.
- 3-Hydroxybenzaldehyde => 3-Hydroxybenzoate. 3-Hydroxybenzaldehyde + NAD+ + H2O <=> 3-Hydroxybenzoate + NADH + H+ (R07667, EC 1.2.1.28). Catalysed by benzaldehyde dehydrogenase (NAD): JQN73_16160.
- Phenol => 4-Hydroxybenzoate. 4-Hydroxybenzoate <=> Phenol + CO2 (R01238, EC 4.1.1.61). Catalysed by flavin prenyltransferase: JQN73_10585.
- Cyclohexanone => epsilon-Caprolactone. Cyclohexanone + Oxygen + NADPH + H+ <=> epsilon-Caprolactone + NADP+ + H2O (R02231, EC 1.14.13.22). Catalysed by cyclohexanone monooxygenase: JQN73_12645, JQN73_12680.
- 1-Hydroxymethylnaphthalene => 1-Naphthaldehyde. 1-Hydroxymethylnaphthalene + NAD+ <=> 1-Naphthaldehyde + NADH + H+ (R06917, EC 1.1.1.1). Catalysed by S-(hydroxymethyl)glutathione dehydrogenase / alcohol dehydrogenase: JQN73_10425.
- (2-Naphthyl)methanol => 2-Naphthaldehyde. (2-Naphthyl)methanol + NAD+ <=> 2-Naphthaldehyde + NADH + H+ (R06927, EC 1.1.1.1). Catalysed by S-(hydroxymethyl)glutathione dehydrogenase / alcohol dehydrogenase: JQN73_10425.
- 2-Fluorobenzoate => 6-Fluorocyclohexadiene-cis,cis-1,2-diol-1-carboxylate. 2-Fluorobenzoate + NADH + H+ + Oxygen <=> 6-Fluorocyclohexadiene-cis,cis-1,2-diol-1-carboxylate + NAD+ (R08101, EC 1.14.12.10). Catalysed by benzoate/toluate 1,2-dioxygenase subunit alpha: benA; benzoate/toluate 1,2-dioxygenase subunit beta: benB; benzoate/toluate 1,2-dioxygenase reductase component: JQN73_16185.
- 3-Fluorobenzoate => 5-Fluorocyclohexadiene-cis,cis-1,2-diol-1-carboxylate. 3-Fluorobenzoate + NADH + H+ + Oxygen <=> 5-Fluorocyclohexadiene-cis,cis-1,2-diol-1-carboxylate + NAD+ (R08109, EC 1.14.12.10). Catalysed by benzoate/toluate 1,2-dioxygenase subunit alpha: benA; benzoate/toluate 1,2-dioxygenase subunit beta: benB; benzoate/toluate 1,2-dioxygenase reductase component: JQN73_16185.
- 5-Fluorocyclohexadiene-cis,cis-1,2-diol-1-carboxylate => 4-Fluorocatechol. 5-Fluorocyclohexadiene-cis,cis-1,2-diol-1-carboxylate + NAD+ <=> 4-Fluorocatechol + NADH + CO2 + H+ (R08112, EC 1.3.1.25). Catalysed by dihydroxycyclohexadiene carboxylate dehydrogenase: JQN73_16180.
- 4-Fluorobenzoate => 4-Fluorocyclohexadiene-cis,cis-1,2-diol-1-carboxylate. 4-Fluorobenzoate + NADH + H+ + Oxygen <=> 4-Fluorocyclohexadiene-cis,cis-1,2-diol-1-carboxylate + NAD+ (R08110, EC 1.14.12.10). Catalysed by benzoate/toluate 1,2-dioxygenase subunit alpha: benA; benzoate/toluate 1,2-dioxygenase subunit beta: benB; benzoate/toluate 1,2-dioxygenase reductase component: JQN73_16185.
- 4-Fluorocyclohexadiene-cis,cis-1,2-diol-1-carboxylate => 4-Fluorocatechol. 4-Fluorocyclohexadiene-cis,cis-1,2-diol-1-carboxylate + NAD+ <=> 4-Fluorocatechol + NADH + CO2 + H+ (R08113, EC 1.3.1.25). Catalysed by dihydroxycyclohexadiene carboxylate dehydrogenase: JQN73_16180.

Modules complete in this genome
- Benzoate degradation, benzoate => catechol / methylbenzoate => methylcatechol (M00551)
- Catechol ortho-cleavage, catechol => 3-oxoadipate (M00568)
